filtered-Reactions.tbl (DriesClose/Validation-PaRMMoSaHN): linamarin degradation
Organism: an organism or community that the file does not name
15 reactions and 8 genes.

1. cellobiose glucohydrolase (rxn00020_c0), EC 3.2.1.21
   H2O + CELB => 2 beta-D-Glucose  (cytosol)
   Genes: MAHDIM_01490 or MAHDIM_02715 or MAHDIM_03345 or MAHDIM_04840 or MAHDIM_07670 or MAHDIM_07930 or MAHDIM_08090 or MAHDIM_09415

2. cellobiose glucohydrolase (rxn00222_c0), EC 3.2.1.21
   H2O + CELB => 2 D-Glucose  (cytosol)
   Genes: MAHDIM_01490 or MAHDIM_02715 or MAHDIM_03345 or MAHDIM_04840 or MAHDIM_07670 or MAHDIM_07930 or MAHDIM_08090 or MAHDIM_09415

3. beta-glucosidase (methyl-alpha-D-glucoside) (rxn09978_c0), EC 3.2.1.21
   H2O + alpha-Methyl-D-glucoside <=> D-Glucose + Methanol  (cytosol)
   Genes: MAHDIM_01490 or MAHDIM_02715 or MAHDIM_03345 or MAHDIM_04840 or MAHDIM_07670 or MAHDIM_07930 or MAHDIM_08090 or MAHDIM_09415

4. beta-glucosidase (rxn09979_c0), EC 3.2.1.21
   H2O + beta-Methylglucoside <=> D-Glucose + Methanol  (cytosol)
   Genes: MAHDIM_01490 or MAHDIM_02715 or MAHDIM_03345 or MAHDIM_04840 or MAHDIM_07670 or MAHDIM_07930 or MAHDIM_08090 or MAHDIM_09415

5. beta-D-Glucosyl-2-coumarinate glucohydrolase (rxn03402_c0), EC 3.2.1.21
   H2O + beta-D-Glucosyl-2-coumarinate => D-Glucose + 2-Coumarinate  (cytosol)
   Genes: MAHDIM_01490 or MAHDIM_02715 or MAHDIM_03345 or MAHDIM_04840 or MAHDIM_07670 or MAHDIM_07930 or MAHDIM_08090 or MAHDIM_09415

6. D-Glucoside glucohydrolase (rxn06403_c0), EC 3.2.1.21
   H2O + D-Glucoside => D-Glucose + ROH  (cytosol)
   Genes: MAHDIM_01490 or MAHDIM_02715 or MAHDIM_03345 or MAHDIM_04840 or MAHDIM_07670 or MAHDIM_07930 or MAHDIM_08090 or MAHDIM_09415

7. Cyanoglycoside glucohydrolase (rxn06823_c0), EC 3.2.1.21
   H2O + Cyanoglycoside => D-Glucose + Cyanohydrin  (cytosol)
   Genes: MAHDIM_01490 or MAHDIM_02715 or MAHDIM_03345 or MAHDIM_04840 or MAHDIM_07670 or MAHDIM_07930 or MAHDIM_08090 or MAHDIM_09415

8. cellobiose glucohydrolase (rxn15007_c0), EC 3.2.1.21
   H2O + beta-Cellobiose => 2 beta-D-Glucose  (cytosol)
   Genes: MAHDIM_01490 or MAHDIM_02715 or MAHDIM_03345 or MAHDIM_04840 or MAHDIM_07670 or MAHDIM_07930 or MAHDIM_08090 or MAHDIM_09415

9. cellobiose glucohydrolase (rxn15033_c0), EC 3.2.1.21
   H2O + alpha-Cellobiose => 2 ALPHA-D-GLUCOSE  (cytosol)
   Genes: MAHDIM_01490 or MAHDIM_02715 or MAHDIM_03345 or MAHDIM_04840 or MAHDIM_07670 or MAHDIM_07930 or MAHDIM_08090 or MAHDIM_09415

10. Cyanoglycoside glucohydrolase (rxn15501_c0), EC 3.2.1.21
   H2O + Cyanoglycoside => beta-D-Glucose + Cyanohydrin  (cytosol)
   Genes: MAHDIM_01490 or MAHDIM_02715 or MAHDIM_03345 or MAHDIM_04840 or MAHDIM_07670 or MAHDIM_07930 or MAHDIM_08090 or MAHDIM_09415

11. Cyanoglycoside glucohydrolase (rxn15502_c0), EC 3.2.1.21
   H2O + Cyanoglycoside => Cyanohydrin + ALPHA-D-GLUCOSE  (cytosol)
   Genes: MAHDIM_01490 or MAHDIM_02715 or MAHDIM_03345 or MAHDIM_04840 or MAHDIM_07670 or MAHDIM_07930 or MAHDIM_08090 or MAHDIM_09415

12. beta-D-Glucosyl-2-coumarinate glucohydrolase (rxn15505_c0), EC 3.2.1.21
   H2O + beta-D-Glucosyl-2-coumarinate => beta-D-Glucose + 2-Coumarinate  (cytosol)
   Genes: MAHDIM_01490 or MAHDIM_02715 or MAHDIM_03345 or MAHDIM_04840 or MAHDIM_07670 or MAHDIM_07930 or MAHDIM_08090 or MAHDIM_09415

13. beta-D-Glucosyl-2-coumarinate glucohydrolase (rxn15506_c0), EC 3.2.1.21
   H2O + beta-D-Glucosyl-2-coumarinate => 2-Coumarinate + ALPHA-D-GLUCOSE  (cytosol)
   Genes: MAHDIM_01490 or MAHDIM_02715 or MAHDIM_03345 or MAHDIM_04840 or MAHDIM_07670 or MAHDIM_07930 or MAHDIM_08090 or MAHDIM_09415

14. 1,4-beta-D-Glucan glucohydrolase (rxn15575_c0), EC 3.2.1.21
   H2O + Cellulose => beta-D-Glucose  (cytosol)
   Genes: MAHDIM_01490 or MAHDIM_02715 or MAHDIM_03345 or MAHDIM_04840 or MAHDIM_07670 or MAHDIM_07930 or MAHDIM_08090 or MAHDIM_09415

15. Extracellular cellulose degradation (rxn90112_c0), EC 3.2.1.21
   499 H2O + Cellulose-e0 => 500 D-Glucose  (extracellular space)
   Genes: MAHDIM_01490 or MAHDIM_02715 or MAHDIM_03345 or MAHDIM_04840 or MAHDIM_07670 or MAHDIM_07930 or MAHDIM_08090 or MAHDIM_09415